One subsystem of Model Exported from COBRA Toolbox (emilpaulitz/PCM), a genome-scale metabolic model of an organism or community that the file does not name: 38 reactions and 4 genes.

reaction | equation | compartment | EC | gene rule | PMID
(1R)-hydroxy-(2R)-glutathionyl-1,2-dihydronaphthalene glutathione-lyase (epoxide-forming) | Glutathione + H+, proton + (1R,2S)-Naphthalene 1,2-oxide -> (1R)-Hydroxy-(2R)-glutathionyl-1,2-dihydronaphthalene | chloroplast | - | ATBla_1_2G46900 | -
(1R)-hydroxy-(2R)-glutathionyl-1,2-dihydronaphthalene glutathione-lyase (epoxide-forming) | Glutathione + H+, proton + (1R,2S)-Naphthalene 1,2-oxide -> (1R)-Hydroxy-(2R)-glutathionyl-1,2-dihydronaphthalene | chloroplast | - | ATBla_1_3G50620 | -
(1R)-glutathionyl-(2R)-hydroxy-1,2-dihydronaphthalene glutathione-lyase (epoxide-forming) | Glutathione + H+, proton + (1S,2R)-Naphthalene 1,2-oxide -> (1R)-Glutathionyl-(2R)-hydroxy-1,2-dihydronaphthalene | chloroplast | - | ATBla_1_2G46900 | -
(1R)-glutathionyl-(2R)-hydroxy-1,2-dihydronaphthalene glutathione-lyase (epoxide-forming) | Glutathione + H+, proton + (1S,2R)-Naphthalene 1,2-oxide -> (1R)-Glutathionyl-(2R)-hydroxy-1,2-dihydronaphthalene | chloroplast | - | ATBla_1_3G50620 | -
(1S)-hydroxy-(2S)-glutathionyl-1,2-dihydronaphthalene glutathione-lyase (epoxide-forming) | Glutathione + H+, proton + (1S,2R)-Naphthalene 1,2-oxide -> (1S)-Hydroxy-(2S)-glutathionyl-1,2-dihydronaphthalene | chloroplast | - | ATBla_1_2G46900 | -
(1S)-hydroxy-(2S)-glutathionyl-1,2-dihydronaphthalene glutathione-lyase (epoxide-forming) | Glutathione + H+, proton + (1S,2R)-Naphthalene 1,2-oxide -> (1S)-Hydroxy-(2S)-glutathionyl-1,2-dihydronaphthalene | chloroplast | - | ATBla_1_3G50620 | -
1-nitro-7-hydroxy-8-glutathionyl-7,8-dihydronaphthalene glutathione-lyase (epoxide-forming) | Glutathione + H+, proton + 1-Nitronaphthalene-7,8-oxide -> 1-Nitro-7-hydroxy-8-glutathionyl-7,8-dihydronaphthalene | chloroplast | - | ATBla_1_2G46900 | -
1-nitro-7-hydroxy-8-glutathionyl-7,8-dihydronaphthalene glutathione-lyase (epoxide-forming) | Glutathione + H+, proton + 1-Nitronaphthalene-7,8-oxide -> 1-Nitro-7-hydroxy-8-glutathionyl-7,8-dihydronaphthalene | chloroplast | - | ATBla_1_3G50620 | -
1-nitro-7-glutathionyl-8-hydroxy-7,8-dihydronaphthalene glutathione-lyase (epoxide-forming) | Glutathione + H+, proton + 1-Nitronaphthalene-7,8-oxide -> 1-Nitro-7-glutathionyl-8-hydroxy-7,8-dihydronaphthalene | chloroplast | - | ATBla_1_2G46900 | -
1-nitro-7-glutathionyl-8-hydroxy-7,8-dihydronaphthalene glutathione-lyase (epoxide-forming) | Glutathione + H+, proton + 1-Nitronaphthalene-7,8-oxide -> 1-Nitro-7-glutathionyl-8-hydroxy-7,8-dihydronaphthalene | chloroplast | - | ATBla_1_3G50620 | -
1-nitro-5-hydroxy-6-glutathionyl-5,6-dihydronaphthalene glutathione-lyase (epoxide-forming) | Glutathione + H+, proton + 1-Nitronaphthalene-5,6-oxide -> 1-Nitro-5-hydroxy-6-glutathionyl-5,6-dihydronaphthalene | chloroplast | - | ATBla_1_2G46900 | -
1-nitro-5-hydroxy-6-glutathionyl-5,6-dihydronaphthalene glutathione-lyase (epoxide-forming) | Glutathione + H+, proton + 1-Nitronaphthalene-5,6-oxide -> 1-Nitro-5-hydroxy-6-glutathionyl-5,6-dihydronaphthalene | chloroplast | - | ATBla_1_3G50620 | -
1-nitro-5-glutathionyl-6-hydroxy-5,6-dihydronaphthalene glutathione-lyase (epoxide-forming) | Glutathione + H+, proton + 1-Nitronaphthalene-5,6-oxide -> 1-Nitro-5-glutathionyl-6-hydroxy-5,6-dihydronaphthalene | chloroplast | - | ATBla_1_2G46900 | -
1-nitro-5-glutathionyl-6-hydroxy-5,6-dihydronaphthalene glutathione-lyase (epoxide-forming) | Glutathione + H+, proton + 1-Nitronaphthalene-5,6-oxide -> 1-Nitro-5-glutathionyl-6-hydroxy-5,6-dihydronaphthalene | chloroplast | - | ATBla_1_3G50620 | -
3,4-dihydro-3-hydroxy-4-S-glutathionyl bromobenzene glutathione-lyase (epoxide-forming) | Glutathione + H+, proton + Bromobenzene-3,4-oxide -> 3,4-Dihydro-3-hydroxy-4-S-glutathionyl bromobenzene | chloroplast | - | ATBla_1_2G46900 | -
3,4-dihydro-3-hydroxy-4-S-glutathionyl bromobenzene glutathione-lyase (epoxide-forming) | Glutathione + H+, proton + Bromobenzene-3,4-oxide -> 3,4-Dihydro-3-hydroxy-4-S-glutathionyl bromobenzene | chloroplast | - | ATBla_1_3G50620 | -
2,3-dihydro-2-S-glutathionyl-3-hydroxy bromobenzene glutathione-lyase (epoxide-forming) | Glutathione + H+, proton + Bromobenzene-2,3-oxide -> 2,3-Dihydro-2-S-glutathionyl-3-hydroxy bromobenzene | chloroplast | - | ATBla_1_2G46900 | -
2,3-dihydro-2-S-glutathionyl-3-hydroxy bromobenzene glutathione-lyase (epoxide-forming) | Glutathione + H+, proton + Bromobenzene-2,3-oxide -> 2,3-Dihydro-2-S-glutathionyl-3-hydroxy bromobenzene | chloroplast | - | ATBla_1_3G50620 | -
4,5-dihydro-4-hydroxy-5-S-glutathionyl-benzo[a]pyrene glutathione-lyase (epoxide-forming) | Glutathione + H+, proton + Benzo[a]pyrene-4,5-oxide -> 4,5-Dihydro-4-hydroxy-5-S-glutathionyl-benzo[a]pyrene | chloroplast | - | ATBla_1_2G46900 | -
4,5-dihydro-4-hydroxy-5-S-glutathionyl-benzo[a]pyrene glutathione-lyase (epoxide-forming) | Glutathione + H+, proton + Benzo[a]pyrene-4,5-oxide -> 4,5-Dihydro-4-hydroxy-5-S-glutathionyl-benzo[a]pyrene | chloroplast | - | ATBla_1_3G50620 | -
S-(2,2-dichloro-1-hydroxy)ethyl-glutathione 2,2-dichloroacetaldehyde-lyase (glutathione-forming) | Glutathione + H+, proton + 2,2-Dichloroacetaldehyde -> S-(2,2-Dichloro-1-hydroxy)ethyl glutathione | chloroplast | - | ATBla_1_2G46900 | -
S-(2,2-dichloro-1-hydroxy)ethyl-glutathione 2,2-dichloroacetaldehyde-lyase (glutathione-forming) | Glutathione + H+, proton + 2,2-Dichloroacetaldehyde -> S-(2,2-Dichloro-1-hydroxy)ethyl glutathione | chloroplast | - | ATBla_1_3G50620 | -
1,1-dichloroethylene-epoxide:glutathione S-(chloroepoxyethyl)transferase [2-(S-glutathionyl)acetyl-chloride-forming] | Glutathione + H+, proton + 1,1-Dichloroethylene epoxide -> Hydrochloric acid + 2-(S-Glutathionyl)acetyl chloride | chloroplast | - | ATBla_1_2G46900 | -
2-(S-glutathionyl)acetyl-chloride:glutathione 2-(S-glutathionyl)acetyltransferase | Glutathione + H+, proton + 2-(S-Glutathionyl)acetyl chloride -> Hydrochloric acid + 2-(S-Glutathionyl)acetyl glutathione | chloroplast | - | ATBla_1_2G46900 | -
2-(S-glutathionyl)acetyl-chloride:glutathione 2-(S-glutathionyl)acetyltransferase | Glutathione + H+, proton + 2-(S-Glutathionyl)acetyl chloride -> Hydrochloric acid + 2-(S-Glutathionyl)acetyl glutathione | chloroplast | - | ATBla_1_3G50620 | -
1,1-dichloroethylene-epoxide:glutathione S-(chloroepoxyethyl)transferase [2-(S-glutathionyl)acetyl-chloride-forming] | Glutathione + H+, proton + 1,1-Dichloroethylene epoxide -> Hydrochloric acid + 2-(S-Glutathionyl)acetyl chloride | chloroplast | - | ATBla_1_3G50620 | -
chloroacetyl-chloride:glutathione S-chloroacetyltransferase | Glutathione + H+, proton + Chloroacetyl chloride -> Hydrochloric acid + S-(2-Chloroacetyl)glutathione | chloroplast | - | ATBla_1_2G46900 | -
chloroacetyl-chloride:glutathione S-chloroacetyltransferase | Glutathione + H+, proton + Chloroacetyl chloride -> Hydrochloric acid + S-(2-Chloroacetyl)glutathione | chloroplast | - | ATBla_1_3G50620 | -
trichloroethene:glutathione S-(1,2-dichlorovinyl)transferase | Glutathione + H+, proton + Trichloroethene -> Hydrochloric acid + S-(1,2-Dichlorovinyl)glutathione | chloroplast | - | ATBla_1_2G46900 | -
trichloroethene:glutathione S-(1,2-dichlorovinyl)transferase | Glutathione + H+, proton + Trichloroethene -> Hydrochloric acid + S-(1,2-Dichlorovinyl)glutathione | chloroplast | - | ATBla_1_3G50620 | -
1,2-dibromoethane,NADPH:oxygen oxidoreductase (RH-hydroxylating or -epoxidizing) | NADPH + O2, oxygen + H+, proton + 1,2-Dibromoethane -> H2O, water + NADP+ + Hydrobromic acid + 2-Bromoacetaldehyde | chloroplast | - | ATBla_1_2G26130 | -
2-bromoacetaldehyde:glutathione S-(formylmethyl)transferase | Glutathione + H+, proton + 2-Bromoacetaldehyde -> Hydrobromic acid + S-(Formylmethyl)glutathione | chloroplast | - | ATBla_1_2G46900 | -
2-bromoacetaldehyde:glutathione S-(formylmethyl)transferase | Glutathione + H+, proton + 2-Bromoacetaldehyde -> Hydrobromic acid + S-(Formylmethyl)glutathione | chloroplast | - | ATBla_1_3G50620 | -
1,2-dibromoethane,NADPH:oxygen oxidoreductase (RH-hydroxylating or -epoxidizing) | NADPH + O2, oxygen + H+, proton + 1,2-Dibromoethane -> H2O, water + NADP+ + Hydrobromic acid + 2-Bromoacetaldehyde | chloroplast | - | ATBla_1_3G48730 | -
1,2-dibromoethane:glutathione ethylenetransferase (episulfonium-forming) | Glutathione + H+, proton + 1,2-Dibromoethane -> 2 Hydrobromic acid + Glutathione episulfonium ion | chloroplast | - | ATBla_1_2G46900 | -
1,2-dibromoethane:glutathione ethylenetransferase (episulfonium-forming) | Glutathione + H+, proton + 1,2-Dibromoethane -> 2 Hydrobromic acid + Glutathione episulfonium ion | chloroplast | - | ATBla_1_3G50620 | -
glutathione-S-transferase | Glutathione + H+, proton + Aflatoxin B1-exo-8,9-epoxide -> Aflatoxin B1exo-8,9-epoxide-GSH | chloroplast | - | ATBla_1_2G46900 | -
glutathione-S-transferase | Glutathione + H+, proton + Aflatoxin B1-exo-8,9-epoxide -> Aflatoxin B1exo-8,9-epoxide-GSH | chloroplast | - | ATBla_1_3G50620 | -

Genes: ATBla_1_2G46900, ATBla_1_3G50620, ATBla_1_2G26130, ATBla_1_3G48730

Subsystem: Metabolism of xenobiotics by cytochrome P450